Membrane Metabolism in an organism or community that the file does not name
Subsystem of Halomonas_M9 (EnuhBlaise/Halomonas-elongata-Genome-Scale-Model), a genome-scale metabolic model of an organism or community that the file does not name. It holds 9 reactions and 1 gene.
The model file names no subsystems; reactions are grouped by the subsystem or pathway that their identifiers have in BiGG, VMH, KEGG or MetaCyc, so a group may be only a fragment of its pathway.

- 3 H+ + (S)-Methylmalonyl-CoA + 2 NADPH + Arachidic acid -> CO2 + CoA + H2O + 2 NADP+ + Methyl behenic acid in the cytosol. FASm220, encoded by fig_6666666_879901_peg_3815.
- 3 H+ + (S)-Methylmalonyl-CoA + 2 NADPH + Methyl behenic acid -> CO2 + CoA + H2O + 2 NADP+ + Dimethyl lignoceric acid in the cytosol. FASm240, encoded by fig_6666666_879901_peg_3815.
- 3 H+ + (S)-Methylmalonyl-CoA + 2 NADPH + Dimethyl lignoceric acid -> CO2 + CoA + H2O + 2 NADP+ + Tri-methyl hexacosanoate in the cytosol. FASm260, encoded by fig_6666666_879901_peg_3815.
- 3 H+ + (S)-Methylmalonyl-CoA + 2 NADPH + Tri-methyl hexacosanoate -> CO2 + CoA + H2O + 2 NADP+ + Tetra-methyl octacosanoate in the cytosol. FASm280, encoded by fig_6666666_879901_peg_3815.
- 2 H+ + 2 Tetra-methyl octacosanoate + Phthiocerol A -> 2 H2O + Phthiocerol dimycocerosate A (Mtb) in the cytosol. PDIMAS, no gene assigned.
- 14 H+ + 2 Malonyl-CoA + 2 (S)-Methylmalonyl-CoA + 10 NADPH + Eicosanoyl-ACP (n-C20:0) -> 2 CO2 + 4 CoA + 5 H2O + 10 NADP+ + Phthiocerol precursor bound ACP in the cytosol. PREPTHS, encoded by fig_6666666_879901_peg_3815.
- H2O + Phthiocerol precursor bound ACP -> Acyl carrier protein + H+ + Phthiocerol precursor in the cytosol. PREPHACPH, no gene assigned.
- H+ + Phthiocerol precursor -> CO2 + Phthiodolone in the cytosol. PHTHDLS, no gene assigned.
- S-Adenosyl-L-methionine + NADPH + Phthiodolone -> S-Adenosyl-L-homocysteine + NADP+ + Phthiocerol A in the cytosol. PHTHS, no gene assigned.